698959.3 (emmamglass/bacterialvaginosis_interactions): Phenylalanine, tyrosine and tryptophan biosynthesis
Organism: Gardnerella pickettii 00703C2mash
14 reactions and 15 genes.
The model file names no subsystems; reactions are grouped by the subsystem or pathway that their identifiers have in BiGG, VMH, KEGG or MetaCyc, so a group may be only a fragment of its pathway.
Identifiers like gvg:HMPREF0421_20347 are KEGG genes, often of other species, which seem to stand in for this genome's matching genes.

1. Dahpsyn-Rxn.N (rxn38069_c), EC 2.5.1.54, 4.1.2.15
   Phosphoenolpyruvate + H2O + D-Erythrose4-phosphate => DAHP + Phosphate  (cytosol)
   Genes: gvg:HMPREF0421_20347

2. 3-Dehydroquinate-Synthase-Rxn.D (rxn32559_c), EC 4.2.3.4
   DAHP => 5-Dehydroquinate + Phosphate  (cytosol)
   Genes: gvg:HMPREF0421_21086

3. 3-DEHYDROQUINATE-DEHYDRATASE-RXN (rxn30580_c), EC 4.2.1.10
   5-Dehydroquinate <=> H2O + 3-Dehydroshikimate  (cytosol)
   Genes: gvh:HMPREF9231_0451

4. Shikimate 5-Dehydrogenase (rxn27110_c), EC 1.1.1.25, 1.1.1.282
   Shikimate + NADP <=> 3-Dehydroshikimate + NADPH + H+  (cytosol)
   Genes: gvh:HMPREF9231_0799

5. L-Arogenate hydro-lyase (decarboxylating) (rxn19253_c), EC 4.2.1.51, 4.2.1.91
   Pretyrosine + H+ => L-Phenylalanine + H2O + CO2  (cytosol)
   Genes: bbay:A4V04_08065 or vow:A9237_17550 or gvh:HMPREF9231_0415 or exm:U719_06275 or vbr:A6E01_16510

6. ANPRT (rxn38274_c), EC 2.4.2.18
   Anthranilate + PRPP => N-5-phosphoribosyl-anthranilate + PPi + H+  (cytosol)
   Genes: daa:AKL17_1428

7. Pra Isomerase (rxn28082_c), EC 5.3.1.24
   N-5-phosphoribosyl-anthranilate <=> 1-(2-carboxyphenylamino)-1-deoxyribulose 5-phosphate  (cytosol)
   Genes: arf:AR1Y2_1678

8. 1-(2-Carboxyphenylamino)-1-deoxy-D-ribulose-5-phosphate (rxn33706_c), EC 4.1.1.48
   H+ + 1-(2-carboxyphenylamino)-1-deoxyribulose 5-phosphate => H2O + CO2 + Indoleglycerol phosphate  (cytosol)

9. ATP:shikimate 3-phosphotransferase (rxn38710_c), EC 2.7.1.71
   ATP + Shikimate <=> ADP + H+ + 3-phosphoshikimate  (cytosol)
   Genes: gvg:HMPREF0421_21086

10. 3-Phosphoshikimate 1-Carboxyvinyltransferase (rxn33166_c), EC 2.5.1.19
   3-phosphoshikimate + Phosphoenolpyruvate => 5-O--1-Carboxyvinyl-3-phosphoshikimate + Phosphate  (cytosol)
   Genes: gvh:HMPREF9231_0977

11. Chorismate Synthase (rxn32460_c), EC 4.2.3.5
   5-O--1-Carboxyvinyl-3-phosphoshikimate => Chorismate + Phosphate  (cytosol)
   Genes: gvh:HMPREF9231_0449

12. Chorismate Mutase (rxn33299_c), EC 5.4.99.5
   Chorismate => Prephenate  (cytosol)
   Genes: gvh:HMPREF9231_0415 or gvh:HMPREF9231_1339

13. Prephenate Dehydrogenase (rxn33078_c), EC 1.3.1.12
   Prephenate + NAD => p-hydroxyphenylpyruvate + NADH + CO2  (cytosol)
   Genes: gvg:HMPREF0421_21121

14. Prephenate Dehydratase (rxn33346_c), EC 4.2.1.51, 4.2.1.91
   H+ + Prephenate => Phenylpyruvate + H2O + CO2  (cytosol)
   Genes: bbay:A4V04_08065 or vow:A9237_17550 or gvh:HMPREF9231_0415 or exm:U719_06275 or vbr:A6E01_16510

Genes: gvg:HMPREF0421_21121, gvg:HMPREF0421_20347, bbay:A4V04_08065, vow:A9237_17550, gvh:HMPREF9231_0415, exm:U719_06275, vbr:A6E01_16510, gvh:HMPREF9231_0799, daa:AKL17_1428, gvh:HMPREF9231_0977, arf:AR1Y2_1678, gvh:HMPREF9231_0449, gvh:HMPREF9231_1339, gvg:HMPREF0421_21086, gvh:HMPREF9231_0451